# Cardiolipin Biosynthesis CL(14:0/20:0/20:1(11Z)/22:1(13Z)) (SMP0096932, PW097955)

Organism: Drosophila melanogaster
Category: Metabolic

## Description
Cardiolipin (CL) is an important component of the inner mitochondrial membrane where it constitutes about 20% of the total lipid composition. It is essential for the optimal function of numerous enzymes that are involved in mitochondrial energy metabolism (Wikipedia). Cardiolipin biosynthesis occurs mainly in the mitochondria, but there also exists an alternative synthesis route for CDP-diacylglycerol that takes place in the endoplasmic reticulum. This second route may supplement this pathway. All membrane-localized enzymes are coloured dark green in the image. First, dihydroxyacetone phosphate (or glycerone phosphate) from glycolysis is used by the cytosolic enzyme glycerol-3-phosphate dehydrogenase [NAD(+)] to synthesize sn-glycerol 3-phosphate. Second, the mitochondrial outer membrane enzyme glycerol-3-phosphate acyltransferase esterifies an acyl-group to the sn-1 position of sn-glycerol 3-phosphate to form 1-acyl-sn-glycerol 3-phosphate (lysophosphatidic acid or LPA). Third, the enzyme 1-acyl-sn-glycerol-3-phosphate acyltransferase converts LPA into phosphatidic acid (PA or 1,2-diacyl-sn-glycerol 3-phosphate) by esterifying an acyl-group to the sn-2 position of the glycerol backbone. PA is then transferred to the inner mitochondrial membrane to continue cardiolipin synthesis. Fourth, magnesium-dependent phosphatidate cytidylyltransferase catalyzes the conversion of PA into CDP-diacylglycerol. Fifth, CDP-diacylglycerol--glycerol-3-phosphate 3-phosphatidyltransferase synthesizes phosphatidylglycerophosphate (PGP). Sixth, phosphatidylglycerophosphatase and protein-tyrosine phosphatase dephosphorylates PGP to form phosphatidylglycerol (PG). Last, cardiolipin synthase catalyzes the synthesis of cardiolipin by transferring a phosphatidyl group from a second CDP-diacylglycerol to PG. It requires a divalent metal cation cofactor.

## Reactions and transport
1. NADH + Dihydroxyacetone phosphate + Hydrogen Ion => NAD + Glycerol 3-phosphate; catalysed by Glycerol-3-phosphate dehydrogenase [NAD(+)], cytoplasmic (Gpdh)
2. Tetradecanoyl-CoA + Glycerol 3-phosphate => Coenzyme A + LPA(14:0/0:0); catalysed by BcDNA.GH07066 (mino)
3. Eicosanoyl-CoA + LPA(14:0/0:0) => PA(14:0/20:0) + Coenzyme A; catalysed by 1-acyl-sn-glycerol-3-phosphate acyltransferase (Agpat1)
4. Transport: PA(14:0/20:0) [Mitochondrial Outer Membrane] => PA(14:0/20:0) [Mitochondrial Inner Membrane]
5. PA(14:0/20:0) + Cytidine triphosphate => CDP-DG(14:0/20:0) + Pyrophosphate; catalysed by Phosphatidate cytidylyltransferase (CdsA-RA); EC 2.7.7.41
6. CDP-DG(14:0/20:0) + Glycerol 3-phosphate => Cytidine monophosphate + PGP(14:0/20:0); catalysed by CDP-diacylglycerol--glycerol-3-phosphate 3-phosphatidyltransferase (PL D); EC 2.7.8.5
7. Water + PGP(14:0/20:0) => PG(14:0/20:0) + Phosphate; catalysed by Phosphatidylglycerophosphatase and protein-tyrosine phosphatase 1 (PTPMT1)
8. CDP-DG(20:1(11Z)/22:1(13Z)) + PG(14:0/20:0) => Cytidine monophosphate + CL(14:0/20:0/20:1(11Z)/22:1(13Z)); catalysed by Probable cardiolipin synthase (CMP-forming) (CLS)

## Linked pathways
Glycolysis via Dihydroxyacetone phosphate

## Proteins
Phosphatidate cytidylyltransferase (CdsA-RA, B6IDT4); BcDNA.GH07066 (mino, Q9Y137); 1-acyl-sn-glycerol-3-phosphate acyltransferase (Agpat1, Q9VYJ4); Glycerol-3-phosphate dehydrogenase [NAD(+)], cytoplasmic (Gpdh, Q9VML0); CDP-diacylglycerol--glycerol-3-phosphate 3-phosphatidyltransferase (PL D, Q9VE36); Phosphatidylglycerophosphatase and protein-tyrosine phosphatase 1 (PTPMT1, Q9VCI6); Probable cardiolipin synthase (CMP-forming) (CLS, Q9VBN4)

## Metabolites
CDP-DG(14:0/20:0); CDP-DG(20:1(11Z)/22:1(13Z)); CL(14:0/20:0/20:1(11Z)/22:1(13Z)); Coenzyme A; Cytidine monophosphate; Cytidine triphosphate; Dihydroxyacetone phosphate; Eicosanoyl-CoA; Glycerol 3-phosphate; Hydrogen Ion; LPA(14:0/0:0); NAD; NADH; PA(14:0/20:0); PG(14:0/20:0); PGP(14:0/20:0); Phosphate; Pyrophosphate; Tetradecanoyl-CoA; Water

## References
PMID 21676256, PMID 22409430